# Biosynthesis of cofactors - Qipengyuania gelatinilytica
KEGG pathway qge01240
Organism: Qipengyuania gelatinilytica (Prokaryotes > Bacteria > Alphaproteobacteria > Qipengyuania)
Genes are placed on KEGG's reference pathway by orthology. The organism may not use every step.
Class: Pathway map

[Tetrahydrofolate biosynthesis, GTP => THF (module M00126, complete in this genome)]
(1) GTP => Formamidopyrimidine nucleoside triphosphate. GTP + H2O <=> Formamidopyrimidine nucleoside triphosphate (R00428, EC 3.5.4.16). Catalysed by GTP cyclohydrolase IA: folE (K3136_02815).
(2) Formamidopyrimidine nucleoside triphosphate => 2,5-Diaminopyrimidine nucleoside triphosphate. Formamidopyrimidine nucleoside triphosphate + H2O <=> 2,5-Diaminopyrimidine nucleoside triphosphate + Formate (R05046, EC 3.5.4.16). Catalysed by GTP cyclohydrolase IA: folE.
(3) 2,5-Diaminopyrimidine nucleoside triphosphate <=> 2,5-Diamino-6-(5'-triphosphoryl-3',4'-trihydroxy-2'-oxopentyl)-amino-4-oxopyrimidine (R05048, EC 3.5.4.16). Catalysed by GTP cyclohydrolase IA: folE.
(4) 2,5-Diamino-6-(5'-triphosphoryl-3',4'-trihydroxy-2'-oxopentyl)-amino-4-oxopyrimidine => 7,8-Dihydroneopterin 3'-triphosphate. 7,8-Dihydroneopterin 3'-triphosphate + H2O <=> 2,5-Diamino-6-(5'-triphosphoryl-3',4'-trihydroxy-2'-oxopentyl)-amino-4-oxopyrimidine (R04639, EC 3.5.4.16). Catalysed by GTP cyclohydrolase IA: folE.
(5) 7,8-Dihydroneopterin 3'-triphosphate => Dihydroneopterin phosphate. Reaction R04638. No gene is listed for this step.
(6) Dihydroneopterin phosphate => 7,8-Dihydroneopterin. Reaction R04621. No gene is listed for this step.
  Alternative to steps 5-6: 7,8-Dihydroneopterin 3'-triphosphate => 7,8-Dihydroneopterin. 7,8-Dihydroneopterin 3'-triphosphate + 3 H2O <=> 7,8-Dihydroneopterin + 3 Orthophosphate (R04620, EC 3.1.3.1). Catalysed by alkaline phosphatase D: K3136_07780.
(7) 7,8-Dihydroneopterin => 6-(Hydroxymethyl)-7,8-dihydropterin. 7,8-Dihydroneopterin <=> Glycolaldehyde + 6-(Hydroxymethyl)-7,8-dihydropterin (R03504, EC 4.1.2.25). Catalysed by 7,8-dihydroneopterin aldolase/epimerase/oxygenase: K3136_04055.
(8) 6-(Hydroxymethyl)-7,8-dihydropterin => 6-Hydroxymethyl-7,8-dihydropterin diphosphate. ATP + 6-(Hydroxymethyl)-7,8-dihydropterin <=> AMP + 6-Hydroxymethyl-7,8-dihydropterin diphosphate (R03503, EC 2.7.6.3). Catalysed by 2-amino-4-hydroxy-6-hydroxymethyldihydropteridine diphosphokinase: folK (K3136_06245).
(9) From the product of step 7: 6-(Hydroxymethyl)-7,8-dihydropterin => Dihydropteroate. 6-(Hydroxymethyl)-7,8-dihydropterin + 4-Aminobenzoate <=> Dihydropteroate + H2O (R03066, EC 2.5.1.15). Catalysed by dihydropteroate synthase: folP (K3136_04555).
(10) From the product of step 8: 6-Hydroxymethyl-7,8-dihydropterin diphosphate => Dihydropteroate. 6-Hydroxymethyl-7,8-dihydropterin diphosphate + 4-Aminobenzoate <=> Diphosphate + Dihydropteroate (R03067, EC 2.5.1.15). Catalysed by dihydropteroate synthase: folP.
(11) Dihydropteroate => Dihydrofolate. ATP + Dihydropteroate + L-Glutamate <=> ADP + Orthophosphate + Dihydrofolate (R02237, EC 6.3.2.12, 6.3.2.17). Catalysed by dihydrofolate synthase / folylpolyglutamate synthase: K3136_02045.
(12) Dihydrofolate <=> Tetrahydrofolate. Tetrahydrofolate + NAD+ <=> Dihydrofolate + NADH + H+ (R00936, EC 1.5.1.3). Catalysed by dihydrofolate reductase: K3136_09015. Alternatively: Tetrahydrofolate + NADP+ <=> Dihydrofolate + NADPH + H+ (R00939, EC 1.5.1.3). Catalysed by dihydrofolate reductase: K3136_09015.

[Pyrimidine ribonucleotide biosynthesis, UMP => UDP/UTP,CDP/CTP (module M00052, complete in this genome)]
(1) UMP <=> UDP. ATP + UMP <=> ADP + UDP (R00158, EC 2.7.4.22). Catalysed by uridylate kinase: pyrH (K3136_03465).
(2) UDP <=> UTP. ATP + UDP <=> ADP + UTP (R00156, EC 2.7.4.6). Catalysed by nucleoside-diphosphate kinase: ndk (K3136_12730).
(3) UTP => CTP. ATP + UTP + Ammonia <=> ADP + Orthophosphate + CTP (R00571, EC 6.3.4.2). Catalysed by CTP synthase: K3136_01245. Alternatively: ATP + UTP + L-Glutamine + H2O <=> ADP + Orthophosphate + CTP + L-Glutamate (R00573, EC 6.3.4.2). Catalysed by CTP synthase: K3136_01245.
(4) CTP <=> CDP. ATP + CDP <=> ADP + CTP (R00570, EC 2.7.4.6). Catalysed by nucleoside-diphosphate kinase: ndk.

[NAD biosynthesis, aspartate => quinolinate => NAD (module M00115, complete in this genome)]
(1) L-Aspartate => Iminoaspartate. L-Aspartate + Oxygen <=> Iminoaspartate + Hydrogen peroxide (R00481, EC 1.4.3.16). Catalysed by L-aspartate oxidase: nadB (K3136_07385).
(2) Iminoaspartate => Quinolinate. Quinolinate + 2 H2O + Orthophosphate <=> Iminoaspartate + Glycerone phosphate (R04292, EC 2.5.1.72). Catalysed by quinolinate synthase: nadA (K3136_11360).
(3) Quinolinate => Nicotinate D-ribonucleotide. Nicotinate D-ribonucleotide + Diphosphate + CO2 <=> Quinolinate + 5-Phospho-alpha-D-ribose 1-diphosphate (R03348, EC 2.4.2.19). Catalysed by nicotinate-nucleotide pyrophosphorylase (carboxylating): nadC (K3136_08240).
(4) Nicotinate D-ribonucleotide => Deamino-NAD+. ATP + Nicotinate D-ribonucleotide <=> Diphosphate + Deamino-NAD+ (R03005, EC 2.7.7.18). Catalysed by nicotinate-nucleotide adenylyltransferase: K3136_08810.
(5) Deamino-NAD+ => NAD+. ATP + Deamino-NAD+ + L-Glutamine + H2O <=> AMP + Diphosphate + NAD+ + L-Glutamate (R00257, EC 6.3.5.1). Catalysed by NAD+ synthase (glutamine-hydrolysing): K3136_03005.

[Coenzyme A biosynthesis, pantothenate => CoA (module M00120, complete in this genome)]
(1) Pantothenate => D-4'-Phosphopantothenate. ATP + Pantothenate <=> ADP + D-4'-Phosphopantothenate (R03018, EC 2.7.1.33). Catalysed by type III pantothenate kinase: K3136_01140.
(2) D-4'-Phosphopantothenate => (R)-4'-Phosphopantothenoyl-L-cysteine. CTP + D-4'-Phosphopantothenate + L-Cysteine <=> CMP + Diphosphate + (R)-4'-Phosphopantothenoyl-L-cysteine (R04231, EC 6.3.2.5). Catalysed by phosphopantothenoylcysteine decarboxylase / phosphopantothenate---cysteine ligase: K3136_06820.
(3) (R)-4'-Phosphopantothenoyl-L-cysteine => Pantetheine 4'-phosphate. (R)-4'-Phosphopantothenoyl-L-cysteine <=> Pantetheine 4'-phosphate + CO2 (R03269, EC 4.1.1.36). Catalysed by phosphopantothenoylcysteine decarboxylase / phosphopantothenate---cysteine ligase: K3136_06820.
(4) Pantetheine 4'-phosphate => Dephospho-CoA. ATP + Pantetheine 4'-phosphate <=> Diphosphate + Dephospho-CoA (R03035, EC 2.7.7.3). Catalysed by pantetheine-phosphate adenylyltransferase: coaD (K3136_00160).
(5) Dephospho-CoA => CoA. ATP + Dephospho-CoA <=> ADP + CoA (R00130, EC 2.7.1.24). Catalysed by dephospho-CoA kinase: coaE (K3136_08570).

[Molybdenum cofactor biosynthesis, GTP => molybdenum cofactor (module M00880, complete in this genome)]
(1) GTP => (8S)-3',8-Cyclo-7,8-dihydroguanosine 5'-triphosphate. GTP + S-Adenosyl-L-methionine + Reduced acceptor <=> (8S)-3',8-Cyclo-7,8-dihydroguanosine 5'-triphosphate + 5'-Deoxyadenosine + L-Methionine + Acceptor (R09394, EC 4.1.99.22). Catalysed by GTP 3',8-cyclase: moaA (K3136_06670).
(2) (8S)-3',8-Cyclo-7,8-dihydroguanosine 5'-triphosphate => Precursor Z. (8S)-3',8-Cyclo-7,8-dihydroguanosine 5'-triphosphate + H2O <=> Precursor Z + Diphosphate (R11372, EC 4.6.1.17). Catalysed by cyclic pyranopterin monophosphate synthase: moaC (K3136_01195).
(3) Precursor Z => Molybdopterin. Precursor Z + 2 Thiocarboxy-[sulfur-carrier protein] <=> Molybdopterin + 2 Sulfur-carrier protein (R09395, EC 2.8.1.12). Catalysed by molybdopterin synthase catalytic subunit: K3136_04040.
(4) Molybdopterin => Adenylated molybdopterin. ATP + Molybdopterin <=> Diphosphate + Adenylated molybdopterin (R09726, EC 2.7.7.75). Catalysed by molybdopterin adenylyltransferase: moaB (K3136_00855).
(5) Adenylated molybdopterin => Molybdoenzyme molybdenum cofactor. Adenylated molybdopterin + Molybdate <=> Molybdoenzyme molybdenum cofactor + AMP + H2O (R09735, EC 2.10.1.1). Catalysed by molybdopterin molybdotransferase: K3136_06675.

[Adenine ribonucleotide biosynthesis, IMP => ADP,ATP (module M00049, complete in this genome)]
(1) IMP => N6-(1,2-Dicarboxyethyl)-AMP. GTP + IMP + L-Aspartate <=> GDP + Orthophosphate + N6-(1,2-Dicarboxyethyl)-AMP (R01135, EC 6.3.4.4). Catalysed by adenylosuccinate synthase: K3136_04830.
(2) N6-(1,2-Dicarboxyethyl)-AMP => AMP. N6-(1,2-Dicarboxyethyl)-AMP <=> Fumarate + AMP (R01083, EC 4.3.2.2). Catalysed by adenylosuccinate lyase: purB (K3136_00245).
(3) AMP => ADP. ATP + AMP <=> 2 ADP (R00127, EC 2.7.4.3). Catalysed by adenylate kinase: K3136_02575.
(4) ADP => ATP. ATP + NDP <=> ADP + Nucleoside triphosphate (R00331, EC 2.7.4.6). Catalysed by nucleoside-diphosphate kinase: ndk.

[Lipoic acid biosynthesis, plants and bacteria, octanoyl-ACP => dihydrolipoyl-E2/H (module M00881, complete in this genome)]
(1) Octanoyl-[acp] => [Lipoyl-carrier protein E2]-N6-octanoyl-L-lysine. Octanoyl-[acp] + Lipoyl-carrier protein E2 <=> [Lipoyl-carrier protein E2]-N6-octanoyl-L-lysine + Acyl-carrier protein (R12427, EC 2.3.1.181). Catalysed by lipoyl(octanoyl) transferase: lipB (K3136_11325).
(2) [Lipoyl-carrier protein E2]-N6-octanoyl-L-lysine => Enzyme N6-(dihydrolipoyl)lysine. [Lipoyl-carrier protein E2]-N6-octanoyl-L-lysine + [Fe-S] cluster scaffold protein carrying a [4Fe-4S]2+ cluster + 2 S-Adenosyl-L-methionine + 2 Reduced [2Fe-2S] ferredoxin + 8 H+ <=> Enzyme N6-(dihydrolipoyl)lysine + [Fe-S] cluster scaffold protein + 2 Hydrogen sulfide + 4 Fe2+ + 2 L-Methionine + 2 5'-Deoxyadenosine + 2 Oxidized [2Fe-2S] ferredoxin (R12423, EC 2.8.1.8). Catalysed by lipoyl synthase: lipA (K3136_01380).
(3) From the substrate of step 1: Octanoyl-[acp] => [Glycine cleavage system H]-N6-octanoyl-L-lysine. Octanoyl-[acp] + Glycine cleavage system H <=> [Glycine cleavage system H]-N6-octanoyl-L-lysine + Acyl-carrier protein (R12428, EC 2.3.1.181). Catalysed by lipoyl(octanoyl) transferase: lipB.
(4) [Glycine cleavage system H]-N6-octanoyl-L-lysine => Dihydrolipoylprotein. [Glycine cleavage system H]-N6-octanoyl-L-lysine + [Fe-S] cluster scaffold protein carrying a [4Fe-4S]2+ cluster + 2 S-Adenosyl-L-methionine + 2 Reduced [2Fe-2S] ferredoxin + 8 H+ <=> Dihydrolipoylprotein + [Fe-S] cluster scaffold protein + 2 Hydrogen sulfide + 4 Fe2+ + 2 L-Methionine + 2 5'-Deoxyadenosine + 2 Oxidized [2Fe-2S] ferredoxin (R12424, EC 2.8.1.8). Catalysed by lipoyl synthase: lipA.

[Glutathione biosynthesis, glutamate => glutathione (module M00118, complete in this genome)]
(1) L-Glutamate => gamma-L-Glutamyl-L-cysteine. ATP + L-Glutamate + L-Cysteine <=> ADP + Orthophosphate + gamma-L-Glutamyl-L-cysteine (R00894, EC 6.3.2.2). Catalysed by glutamate---cysteine ligase: K3136_03940.
(2) gamma-L-Glutamyl-L-cysteine => Glutathione. ATP + gamma-L-Glutamyl-L-cysteine + Glycine <=> ADP + Orthophosphate + Glutathione (R00497, EC 6.3.2.3). Catalysed by glutathione synthase: gshB (K3136_01645).

[Riboflavin biosynthesis, plants and bacteria, GTP => riboflavin/FMN/FAD (module M00125, partly present)]
(1) GTP => 2,5-Diamino-6-(5-phospho-D-ribosylamino)pyrimidin-4(3H)-one. GTP + 4 H2O <=> Formate + 2,5-Diamino-6-(5-phospho-D-ribosylamino)pyrimidin-4(3H)-one + 2 Orthophosphate (R00425, EC 3.5.4.25). Catalysed by GTP cyclohydrolase II: ribA (K3136_07010); 3,4-dihydroxy 2-butanone 4-phosphate synthase / GTP cyclohydrolase II: ribB (K3136_01880).
(2) 2,5-Diamino-6-(5-phospho-D-ribosylamino)pyrimidin-4(3H)-one => 5-Amino-6-(5'-phosphoribosylamino)uracil. 2,5-Diamino-6-(5-phospho-D-ribosylamino)pyrimidin-4(3H)-one + H2O <=> 5-Amino-6-(5'-phosphoribosylamino)uracil + Ammonia (R03459, EC 3.5.4.26). Catalysed by diaminohydroxyphosphoribosylaminopyrimidine deaminase / 5-amino-6-(5-phosphoribosylamino)uracil reductase: ribD (K3136_05670).
(3) 5-Amino-6-(5'-phosphoribosylamino)uracil => 5-Amino-6-(5'-phospho-D-ribitylamino)uracil. 5-Amino-6-(5'-phospho-D-ribitylamino)uracil + NADP+ <=> 5-Amino-6-(5'-phosphoribosylamino)uracil + NADPH + H+ (R03458, EC 1.1.1.193). Catalysed by diaminohydroxyphosphoribosylaminopyrimidine deaminase / 5-amino-6-(5-phosphoribosylamino)uracil reductase: ribD.
(4) 5-Amino-6-(5'-phospho-D-ribitylamino)uracil => 5-Amino-6-(1-D-ribitylamino)uracil. Reaction R07280. No gene is listed for this step.
(5) New starting compound: D-Ribulose 5-phosphate => L-3,4-Dihydroxybutan-2-one 4-phosphate. D-Ribulose 5-phosphate <=> L-3,4-Dihydroxybutan-2-one 4-phosphate + Formate (R07281, EC 4.1.99.12). Catalysed by 3,4-dihydroxy 2-butanone 4-phosphate synthase / GTP cyclohydrolase II: ribB.
(6) 5-Amino-6-(1-D-ribitylamino)uracil + L-3,4-Dihydroxybutan-2-one 4-phosphate => 6,7-Dimethyl-8-(D-ribityl)lumazine. 5-Amino-6-(1-D-ribitylamino)uracil + L-3,4-Dihydroxybutan-2-one 4-phosphate <=> 6,7-Dimethyl-8-(D-ribityl)lumazine + 2 H2O + Orthophosphate (R04457, EC 2.5.1.78). Catalysed by 6,7-dimethyl-8-ribityllumazine synthase: ribH (K3136_01885).
(7) 6,7-Dimethyl-8-(D-ribityl)lumazine => Riboflavin. 2 6,7-Dimethyl-8-(D-ribityl)lumazine <=> Riboflavin + 5-Amino-6-(1-D-ribitylamino)uracil (R00066, EC 2.5.1.9). Catalysed by riboflavin synthase: K3136_05675.
(8) Riboflavin => FMN. ATP + Riboflavin <=> ADP + FMN (R00549, EC 2.7.1.26). Catalysed by riboflavin kinase / FMN adenylyltransferase: K3136_09005.
(9) FMN => FAD. ATP + FMN <=> Diphosphate + FAD (R00161, EC 2.7.7.2). Catalysed by riboflavin kinase / FMN adenylyltransferase: K3136_09005.

[Heme biosynthesis, plants and bacteria, glutamate => heme (module M00121, partly present)]
(1) L-Glutamate => L-Glutamyl-tRNA(Glu). tRNA(Glu) + L-Glutamate + ATP <=> L-Glutamyl-tRNA(Glu) + Diphosphate + AMP (R05578, EC 6.1.1.17). Catalysed by glutamyl-tRNA synthetase: gltX (K3136_01180), gltX (K3136_10045).
(2) L-Glutamyl-tRNA(Glu) => (S)-4-Amino-5-oxopentanoate. Reaction R04109. No gene is listed for this step.
(3) (S)-4-Amino-5-oxopentanoate => 5-Aminolevulinate. Reaction R02272. No gene is listed for this step.
(4) 5-Aminolevulinate => Porphobilinogen. 2 5-Aminolevulinate <=> Porphobilinogen + 2 H2O (R00036, EC 4.2.1.24). Catalysed by porphobilinogen synthase: hemB (K3136_08715).
(5) Porphobilinogen => Hydroxymethylbilane. 4 Porphobilinogen + H2O <=> Hydroxymethylbilane + 4 Ammonia (R00084, EC 2.5.1.61). Catalysed by hydroxymethylbilane synthase: hemC (K3136_12465).
(6) Hydroxymethylbilane => Uroporphyrinogen III. Hydroxymethylbilane <=> Uroporphyrinogen III + H2O (R03165, EC 4.2.1.75). Catalysed by uroporphyrinogen-III synthase: K3136_12470.
(7) Uroporphyrinogen III => Coproporphyrinogen III. Uroporphyrinogen III <=> Coproporphyrinogen III + 4 CO2 (R03197, EC 4.1.1.37). Catalysed by uroporphyrinogen decarboxylase: hemE (K3136_08590).
(8) Coproporphyrinogen III => Protoporphyrinogen IX. Coproporphyrinogen III + Oxygen <=> Protoporphyrinogen IX + 2 CO2 + 2 H2O (R03220, EC 1.3.3.3). Catalysed by coproporphyrinogen III oxidase: hemF (K3136_10730).
(9) Protoporphyrinogen IX => Protoporphyrin. Protoporphyrinogen IX + 3 Acceptor <=> Protoporphyrin + 3 Reduced acceptor (R12605, EC 1.3.99.-). Catalysed by protoporphyrinogen IX oxidase: K3136_08595.
(10) Protoporphyrin => Heme. Protoporphyrin + Fe2+ <=> Heme + 2 H+ (R00310, EC 4.98.1.1). Catalysed by protoporphyrin/coproporphyrin ferrochelatase: hemH (K3136_06310).

[Pimeloyl-ACP biosynthesis, BioC-BioH pathway, malonyl-ACP => pimeloyl-ACP (module M00572, partly present)]
(1) Malonyl-[acyl-carrier protein] => Malonyl-[acp] methyl ester. Reaction R09543. No gene is listed for this step.
(2) Malonyl-[acp] methyl ester => 3-Ketoglutaryl-[acp] methyl ester. Malonyl-[acp] methyl ester + Malonyl-[acyl-carrier protein] <=> 3-Ketoglutaryl-[acp] methyl ester + CO2 + Acyl-carrier protein (R10115, EC 2.3.1.179). Catalysed by 3-oxoacyl-[acyl-carrier-protein] synthase II: fabF (K3136_03260).
(3) 3-Ketoglutaryl-[acp] methyl ester => 3-Hydroxyglutaryl-[acp] methyl ester. 3-Ketoglutaryl-[acp] methyl ester + NADPH + H+ <=> 3-Hydroxyglutaryl-[acp] methyl ester + NADP+ (R10116, EC 1.1.1.100). Catalysed by 3-oxoacyl-[acyl-carrier protein] reductase: fabG (K3136_00495), K3136_00660, K3136_05305.
(4) 3-Hydroxyglutaryl-[acp] methyl ester => Enoylglutaryl-[acp] methyl ester. 3-Hydroxyglutaryl-[acp] methyl ester <=> Enoylglutaryl-[acp] methyl ester + H2O (R10117, EC 4.2.1.59). Catalysed by 3-hydroxyacyl-[acyl-carrier-protein] dehydratase: fabZ (K3136_03425).
(5) Enoylglutaryl-[acp] methyl ester => Glutaryl-[acp] methyl ester. Enoylglutaryl-[acp] methyl ester + NADPH + H+ <=> Glutaryl-[acp] methyl ester + NADP+ (R10118, EC 1.3.1.10). Catalysed by enoyl-[acyl-carrier protein] reductase I: fabI (K3136_08865).
(6) Glutaryl-[acp] methyl ester => 3-Ketopimeloyl-[acp] methyl ester. Glutaryl-[acp] methyl ester + Malonyl-[acyl-carrier protein] <=> 3-Ketopimeloyl-[acp] methyl ester + CO2 + Acyl-carrier protein (R10119, EC 2.3.1.179). Catalysed by 3-oxoacyl-[acyl-carrier-protein] synthase II: fabF.
(7) 3-Ketopimeloyl-[acp] methyl ester => 3-Hydroxypimeloyl-[acp] methyl ester. 3-Ketopimeloyl-[acp] methyl ester + NADPH + H+ <=> 3-Hydroxypimeloyl-[acp] methyl ester + NADP+ (R10120, EC 1.1.1.100). Catalysed by 3-oxoacyl-[acyl-carrier protein] reductase: fabG, K3136_00660, K3136_05305.
(8) 3-Hydroxypimeloyl-[acp] methyl ester => Enoylpimeloyl-[acp] methyl ester. 3-Hydroxypimeloyl-[acp] methyl ester <=> Enoylpimeloyl-[acp] methyl ester + H2O (R10121, EC 4.2.1.59). Catalysed by 3-hydroxyacyl-[acyl-carrier-protein] dehydratase: fabZ.
(9) Enoylpimeloyl-[acp] methyl ester => Pimeloyl-[acyl-carrier protein] methyl ester. Enoylpimeloyl-[acp] methyl ester + NADPH + H+ <=> Pimeloyl-[acyl-carrier protein] methyl ester + NADP+ (R10122, EC 1.3.1.10). Catalysed by enoyl-[acyl-carrier protein] reductase I: fabI.
(10) Pimeloyl-[acyl-carrier protein] methyl ester => Pimeloyl-[acyl-carrier protein]. Reaction R09725. No gene is listed for this step.

[De novo pyrimidine biosynthesis, glutamine (+ PRPP) => UMP (module M00051, partly present)]
(1) L-Glutamine => Carbamoyl phosphate. 2 ATP + L-Glutamine + HCO3- + H2O <=> 2 ADP + Orthophosphate + L-Glutamate + Carbamoyl phosphate (R00575, EC 6.3.5.5). Catalysed by carbamoyl-phosphate synthase large subunit: carB (K3136_01945), K3136_03140; carbamoyl-phosphate synthase small subunit: carA (K3136_01955).
(2) Carbamoyl phosphate => N-Carbamoyl-L-aspartate. Carbamoyl phosphate + L-Aspartate <=> Orthophosphate + N-Carbamoyl-L-aspartate (R01397, EC 2.1.3.2). Catalysed by aspartate carbamoyltransferase catalytic subunit: K3136_11520.
(3) N-Carbamoyl-L-aspartate => (S)-Dihydroorotate. (S)-Dihydroorotate + H2O <=> N-Carbamoyl-L-aspartate (R01993, EC 3.5.2.3). Catalysed by dihydroorotase: pyrC (K3136_03990), K3136_11525.
(4) (S)-Dihydroorotate => Orotate. (S)-Dihydroorotate + Quinone <=> Orotate + Hydroquinone (R01868, EC 1.3.5.2). Catalysed by dihydroorotate dehydrogenase: K3136_08395.
(5) Orotate + 5-Phospho-alpha-D-ribose 1-diphosphate => Orotidine 5'-phosphate. Orotidine 5'-phosphate + Diphosphate <=> Orotate + 5-Phospho-alpha-D-ribose 1-diphosphate (R01870, EC 2.4.2.10). Catalysed by orotate phosphoribosyltransferase: pyrE (K3136_04105).
(6) Orotidine 5'-phosphate => UMP. Orotidine 5'-phosphate <=> UMP + CO2 (R00965, EC 4.1.1.23). Catalysed by orotidine-5'-phosphate decarboxylase: pyrF (K3136_00235).

[Ubiquinone biosynthesis, prokaryotes, chorismate (+ polyprenyl-PP) => ubiquinol (module M00117, partly present)]
(1) Chorismate <=> 4-Hydroxybenzoate. Reaction R01302. No gene is listed for this step.
(2) 4-Hydroxybenzoate + all-trans-Polyprenyl diphosphate => 4-Hydroxy-3-polyprenylbenzoate. all-trans-Polyprenyl diphosphate + 4-Hydroxybenzoate <=> 4-Hydroxy-3-polyprenylbenzoate + Diphosphate (R05000, EC 2.5.1.39). Catalysed by 4-hydroxybenzoate polyprenyltransferase: ubiA (K3136_03930).
(3) 4-Hydroxy-3-polyprenylbenzoate => 2-Polyprenylphenol. Reaction R04985. No gene is listed for this step.
(4) 2-Polyprenylphenol => 2-Polyprenyl-6-hydroxyphenol. Reaction R08768. No gene is listed for this step.
(5) 2-Polyprenyl-6-hydroxyphenol => 2-Polyprenyl-6-methoxyphenol. 2-Polyprenyl-6-hydroxyphenol + S-Adenosyl-L-methionine <=> 2-Polyprenyl-6-methoxyphenol + S-Adenosyl-L-homocysteine (R08769, EC 2.1.1.222). Catalysed by 2-polyprenyl-6-hydroxyphenyl methylase / 3-demethylubiquinone-9 3-methyltransferase: ubiG (K3136_06775).
(6) 2-Polyprenyl-6-methoxyphenol => 2-Methoxy-6-all-trans-polyprenyl-1,4-benzoquinol. 2-Polyprenyl-6-methoxyphenol + Oxygen <=> 2-Methoxy-6-all-trans-polyprenyl-1,4-benzoquinol + H2O (R12658, EC 1.14.13.-). Catalysed by 2-octaprenyl-6-methoxyphenol hydroxylase: K3136_12480.
(7) 2-Methoxy-6-all-trans-polyprenyl-1,4-benzoquinol => 5-Methoxy-2-methyl-3-(all-trans-polyprenyl)benzene-1,4-diol. S-Adenosyl-L-methionine + 2-Methoxy-6-all-trans-polyprenyl-1,4-benzoquinol <=> S-Adenosyl-L-homocysteine + 5-Methoxy-2-methyl-3-(all-trans-polyprenyl)benzene-1,4-diol (R09737, EC 2.1.1.201). Catalysed by demethylmenaquinone methyltransferase / 2-methoxy-6-polyprenyl-1,4-benzoquinol methylase: K3136_06835.
(8) 5-Methoxy-2-methyl-3-(all-trans-polyprenyl)benzene-1,4-diol => 3-Demethylubiquinol. 5-Methoxy-2-methyl-3-(all-trans-polyprenyl)benzene-1,4-diol + Reduced acceptor + Oxygen <=> 3-Demethylubiquinol + Acceptor + H2O (R12067, EC 1.14.99.60). Catalysed by 3-demethoxyubiquinol 3-hydroxylase: K3136_08840.
(9) 3-Demethylubiquinol => Ubiquinol. S-Adenosyl-L-methionine + 3-Demethylubiquinol <=> S-Adenosyl-L-homocysteine + Ubiquinol (R12657, EC 2.1.1.64). Catalysed by 2-polyprenyl-6-hydroxyphenyl methylase / 3-demethylubiquinone-9 3-methyltransferase: ubiG.

[Siroheme biosynthesis, glutamyl-tRNA => siroheme (module M00846, partly present)]
(1) L-Glutamyl-tRNA(Glu) => (S)-4-Amino-5-oxopentanoate. Reaction R04109. No gene is listed for this step.
(2) (S)-4-Amino-5-oxopentanoate => 5-Aminolevulinate. Reaction R02272. No gene is listed for this step.
(3) 5-Aminolevulinate => Porphobilinogen. Reaction R00036 (hemB), as in step 4 of module M00121.
(4) Porphobilinogen => Hydroxymethylbilane. Reaction R00084 (hemC), as in step 5 of module M00121.
(5) Hydroxymethylbilane => Uroporphyrinogen III. Reaction R03165 (K3136_12470), as in step 6 of module M00121.
(6) Uroporphyrinogen III => Precorrin 2. 2 S-Adenosyl-L-methionine + Uroporphyrinogen III <=> 2 S-Adenosyl-L-homocysteine + Precorrin 2 (R03194, EC 2.1.1.107). Catalysed by uroporphyrin-III C-methyltransferase / precorrin-2 dehydrogenase / sirohydrochlorin ferrochelatase: K3136_04810; uroporphyrin-III C-methyltransferase: cobA (K3136_04970).
(7) Precorrin 2 => Sirohydrochlorin. Precorrin 2 + NAD+ <=> Sirohydrochlorin + NADH + H+ (R03947, EC 1.3.1.76). Catalysed by uroporphyrin-III C-methyltransferase / precorrin-2 dehydrogenase / sirohydrochlorin ferrochelatase: K3136_04810.
(8) Sirohydrochlorin => Siroheme. Siroheme + 2 H+ <=> Fe2+ + Sirohydrochlorin (R02864, EC 4.99.1.4). Catalysed by uroporphyrin-III C-methyltransferase / precorrin-2 dehydrogenase / sirohydrochlorin ferrochelatase: K3136_04810.

[NAD biosynthesis, tryptophan => quinolinate => NAD (module M00912, partly present)]
(1) L-Tryptophan => L-Formylkynurenine. L-Tryptophan + Oxygen <=> L-Formylkynurenine (R00678, EC 1.13.11.11). Catalysed by tryptophan 2,3-dioxygenase: K3136_09610.
(2) L-Formylkynurenine => L-Kynurenine. L-Formylkynurenine + H2O <=> Formate + L-Kynurenine (R01959, EC 3.5.1.9). Catalysed by arylformamidase: kynB (K3136_09615).
(3) L-Kynurenine => 3-Hydroxy-L-kynurenine. Reaction R01960. No gene is listed for this step.
(4) 3-Hydroxy-L-kynurenine => 3-Hydroxyanthranilate. 3-Hydroxy-L-kynurenine + H2O <=> 3-Hydroxyanthranilate + L-Alanine (R02668, EC 3.7.1.3). Catalysed by kynureninase: kynU (K3136_09620).
(5) 3-Hydroxyanthranilate => 2-Amino-3-carboxymuconate semialdehyde. Reaction R02665. No gene is listed for this step.
(6) 2-Amino-3-carboxymuconate semialdehyde => Quinolinate. Quinolinate + H2O <=> 2-Amino-3-carboxymuconate semialdehyde (R04293). Non-enzymatic.
(7) Quinolinate => Nicotinate D-ribonucleotide. Reaction R03348 (nadC), as in step 3 of module M00115.
(8) Nicotinate D-ribonucleotide => Deamino-NAD+. Reaction R03005 (K3136_08810), as in step 4 of module M00115.
(9) Deamino-NAD+ => NAD+. Reaction R00257 (K3136_03005), as in step 5 of module M00115.

[Thiamine biosynthesis, prokaryotes, AIR (+ DXP/tyrosine) => TMP/TPP (module M00127, partly present)]
(1) Sulfur-carrier protein => Adenylyl-[sulfur-carrier protein]. Reaction R07459. No gene is listed for this step.
(2) Adenylyl-[sulfur-carrier protein] => Thiocarboxy-[sulfur-carrier protein]. Reaction R07461. No gene is listed for this step.
(3) New starting compound: L-Tyrosine => Iminoglycine. Reaction R10246. No gene is listed for this step.
(4) 1-Deoxy-D-xylulose 5-phosphate + Iminoglycine + Thiocarboxy-[sulfur-carrier protein] => 2-[(2R,5Z)-2-Carboxy-4-methylthiazol-5(2H)-ylidene]ethyl phosphate. 1-Deoxy-D-xylulose 5-phosphate + Iminoglycine + Thiocarboxy-[sulfur-carrier protein] <=> 2-[(2R,5Z)-2-Carboxy-4-methylthiazol-5(2H)-ylidene]ethyl phosphate + Sulfur-carrier protein + 2 H2O (R10247, EC 2.8.1.10). Catalysed by thiazole synthase: thiS (K3136_08425).
(5) 2-[(2R,5Z)-2-Carboxy-4-methylthiazol-5(2H)-ylidene]ethyl phosphate => 2-(2-Carboxy-4-methylthiazol-5-yl)ethyl phosphate. Reaction R09977. No gene is listed for this step.
(6) New starting compound: Aminoimidazole ribotide => 4-Amino-2-methyl-5-(phosphooxymethyl)pyrimidine. Aminoimidazole ribotide + S-Adenosyl-L-methionine <=> 4-Amino-2-methyl-5-(phosphooxymethyl)pyrimidine + 5'-Deoxyadenosine + L-Methionine + Formate + CO (R03472, EC 4.1.99.17). Catalysed by phosphomethylpyrimidine synthase: thiC (K3136_10375).
(7) 4-Amino-2-methyl-5-(phosphooxymethyl)pyrimidine => 4-Amino-5-hydroxymethyl-2-methylpyrimidine diphosphate. ATP + 4-Amino-2-methyl-5-(phosphooxymethyl)pyrimidine <=> ADP + 4-Amino-5-hydroxymethyl-2-methylpyrimidine diphosphate (R04509, EC 2.7.4.7). Catalysed by hydroxymethylpyrimidine/phosphomethylpyrimidine kinase: thiD (K3136_06090).
(8) 4-Amino-5-hydroxymethyl-2-methylpyrimidine diphosphate + 2-(2-Carboxy-4-methylthiazol-5-yl)ethyl phosphate => Thiamin monophosphate. 4-Amino-5-hydroxymethyl-2-methylpyrimidine diphosphate + 2-(2-Carboxy-4-methylthiazol-5-yl)ethyl phosphate <=> Thiamin monophosphate + Diphosphate + CO2 (R10712, EC 2.5.1.3). Catalysed by thiamine-phosphate pyrophosphorylase: K3136_07110, thiE (K3136_13815).
(9) Thiamin monophosphate => Thiamin diphosphate. ATP + Thiamin monophosphate <=> ADP + Thiamin diphosphate (R00617, EC 2.7.4.16). Catalysed by thiamine-monophosphate kinase: thiL (K3136_04255).

[Pyridoxal phosphate biosynthesis, erythrose-4P => pyridoxal-P (module M00124, partly present)]
(1) D-Erythrose 4-phosphate <=> 4-Phospho-D-erythronate. Reaction R01825. No gene is listed for this step.
(2) 4-Phospho-D-erythronate <=> 2-Oxo-3-hydroxy-4-phosphobutanoate. Reaction R04210. No gene is listed for this step.
(3) 2-Oxo-3-hydroxy-4-phosphobutanoate <=> O-Phospho-4-hydroxy-L-threonine. O-Phospho-4-hydroxy-L-threonine + 2-Oxoglutarate <=> 2-Oxo-3-hydroxy-4-phosphobutanoate + L-Glutamate (R05085, EC 2.6.1.52). Catalysed by phosphoserine aminotransferase: K3136_04860.
(4) O-Phospho-4-hydroxy-L-threonine => 2-Amino-3-oxo-4-phosphonooxybutyrate. O-Phospho-4-hydroxy-L-threonine + NAD+ <=> 2-Amino-3-oxo-4-phosphonooxybutyrate + NADH + H+ (R05681, EC 1.1.1.262). Catalysed by 4-hydroxythreonine-4-phosphate dehydrogenase: pdxA (K3136_12695).
(5) 2-Amino-3-oxo-4-phosphonooxybutyrate => 3-Amino-2-oxopropyl phosphate. 2-Amino-3-oxo-4-phosphonooxybutyrate <=> 3-Amino-2-oxopropyl phosphate + CO2 (R07406, EC 1.1.1.262). Catalysed by 4-hydroxythreonine-4-phosphate dehydrogenase: pdxA.
(6) 3-Amino-2-oxopropyl phosphate => Pyridoxine phosphate. 3-Amino-2-oxopropyl phosphate + 1-Deoxy-D-xylulose 5-phosphate <=> Pyridoxine phosphate + Orthophosphate + 2 H2O (R05838, EC 2.6.99.2). Catalysed by pyridoxine 5-phosphate synthase: K3136_04110.
(7) Pyridoxine phosphate => Pyridoxal phosphate. Pyridoxine phosphate + Oxygen <=> Hydrogen peroxide + Pyridoxal phosphate (R00278, EC 1.4.3.5). Catalysed by pyridoxamine 5'-phosphate oxidase: K3136_03805, pdxH (K3136_08880).

[C1-unit interconversion, prokaryotes (module M00140, partly present)]
(1) Tetrahydrofolate => 5,10-Methylenetetrahydrofolate. 5,10-Methylenetetrahydrofolate + Glycine + H2O <=> Tetrahydrofolate + L-Serine (R00945, EC 2.1.2.1). Catalysed by glycine hydroxymethyltransferase: K3136_01995.
(2) 5,10-Methylenetetrahydrofolate <=> 5,10-Methenyltetrahydrofolate. 5,10-Methylenetetrahydrofolate + NADP+ <=> 5,10-Methenyltetrahydrofolate + NADPH (R01220, EC 1.5.1.5). Catalysed by methylenetetrahydrofolate dehydrogenase (NADP+) / methenyltetrahydrofolate cyclohydrolase: folD (K3136_07270).
(3) 5,10-Methenyltetrahydrofolate <=> 10-Formyltetrahydrofolate. 5,10-Methenyltetrahydrofolate + H2O <=> 10-Formyltetrahydrofolate + H+ (R01655, EC 3.5.4.9). Catalysed by methylenetetrahydrofolate dehydrogenase (NADP+) / methenyltetrahydrofolate cyclohydrolase: folD.
(4) 10-Formyltetrahydrofolate => Tetrahydrofolate. Reaction R00943. No gene is listed for this step.

[Pantothenate biosynthesis, valine/L-aspartate => pantothenate (module M00119, partly present)]
(1) L-Valine <=> 3-Methyl-2-oxobutanoic acid. L-Valine + 2-Oxoglutarate <=> 3-Methyl-2-oxobutanoic acid + L-Glutamate (R01214, EC 2.6.1.42). Catalysed by branched-chain amino acid aminotransferase: K3136_01500, K3136_02975.
(2) 3-Methyl-2-oxobutanoic acid => 2-Dehydropantoate. 5,10-Methylenetetrahydrofolate + 3-Methyl-2-oxobutanoic acid + H2O <=> Tetrahydrofolate + 2-Dehydropantoate (R01226, EC 2.1.2.11). Catalysed by 3-methyl-2-oxobutanoate hydroxymethyltransferase: panB (K3136_13910).
(3) 2-Dehydropantoate => (R)-Pantoate. Reaction R02472. No gene is listed for this step.
(4) New starting compound: L-Aspartate => beta-Alanine. Reaction R00489. No gene is listed for this step.
(5) (R)-Pantoate + beta-Alanine => Pantothenate. ATP + (R)-Pantoate + beta-Alanine <=> AMP + Diphosphate + Pantothenate (R02473, EC 6.3.2.1). Catalysed by pantoate--beta-alanine ligase: panC (K3136_09140).

[Biotin biosynthesis, pimeloyl-ACP/CoA => biotin (module M00123, partly present)]
(1) Pimeloyl-[acyl-carrier protein] => 8-Amino-7-oxononanoate. Pimeloyl-[acyl-carrier protein] + L-Alanine <=> 8-Amino-7-oxononanoate + Acyl-carrier protein + CO2 (R10124, EC 2.3.1.47). Catalysed by 8-amino-7-oxononanoate synthase: K3136_09545.
(2) New starting compound: Pimeloyl-CoA => 8-Amino-7-oxononanoate. Pimeloyl-CoA + L-Alanine <=> 8-Amino-7-oxononanoate + CoA + CO2 (R03210, EC 2.3.1.47). Catalysed by 8-amino-7-oxononanoate synthase: K3136_09545.
(3) 8-Amino-7-oxononanoate => 7,8-Diaminononanoate. Reaction R03231. No gene is listed for this step.
(4) 7,8-Diaminononanoate => Dethiobiotin. Reaction R03182. No gene is listed for this step.
(5) Dethiobiotin => Biotin. Dethiobiotin + Sulfur donor + 2 S-Adenosyl-L-methionine + 2 e- + 2 H+ <=> Biotin + 2 L-Methionine + 2 5'-Deoxyadenosine (R01078, EC 2.8.1.6). Catalysed by biotin synthase: bioB (K3136_02920).

[Further reactions]
  Hydrogenobyrinate a,c diamide => Cob(II)yrinate a,c diamide. Hydrogenobyrinate a,c diamide + Cobalt ion + ATP + H2O <=> Cob(II)yrinate a,c diamide + Orthophosphate + ADP + H+ (R05227, EC 6.6.1.2). Catalysed by cobaltochelatase CobS: cobS (K3136_04180); cobaltochelatase CobT: cobT (K3136_12895).
  Demethylmenaquinol => Menaquinol. Demethylmenaquinol + S-Adenosyl-L-methionine <=> Menaquinol + S-Adenosyl-L-homocysteine (R09736, EC 2.1.1.163). Catalysed by demethylmenaquinone methyltransferase / 2-methoxy-6-polyprenyl-1,4-benzoquinol methylase: K3136_06835.
  Cob(II)yrinate a,c diamide => Adenosyl cobyrinate a,c diamide. 2 ATP + 2 Cob(II)yrinate a,c diamide + [Reduced NADPH---hemoprotein reductase] <=> 2 Triphosphate + 2 Adenosyl cobyrinate a,c diamide + [Oxidized NADPH---hemoprotein reductase] (R12184, EC 2.5.1.17). Catalysed by cob(I)alamin adenosyltransferase: K3136_09645.
  Coproporphyrin III => Fe-coproporphyrin III. Fe-coproporphyrin III + 2 H+ <=> Coproporphyrin III + Fe2+ (R11329, EC 4.99.1.9). Catalysed by protoporphyrin/coproporphyrin ferrochelatase: hemH.
  3-Methoxy-4-hydroxy-5-polyprenylbenzoate => 2-Polyprenyl-6-methoxyphenol. 3-Methoxy-4-hydroxy-5-polyprenylbenzoate <=> 2-Polyprenyl-6-methoxyphenol + CO2 (R08772, EC 4.1.1.130). Catalysed by 4-hydroxy-3-methoxy-5-polyprenylbenzoate decarboxylase: K3136_00110, K3136_00120.
  D-Fructose 6-phosphate => D-Mannose 6-phosphate. D-Mannose 6-phosphate <=> D-Fructose 6-phosphate (R00772, EC 5.3.1.8). Catalysed by mannose-6-phosphate isomerase: K3136_06160.
  Glycine => 5-Aminolevulinate. Succinyl-CoA + Glycine <=> 5-Aminolevulinate + CoA + CO2 (R00830, EC 2.3.1.37). Catalysed by 5-aminolevulinate synthase: hemA (K3136_13285).
  D-Glucose 1-phosphate => UDP-glucose. UTP + D-Glucose 1-phosphate <=> Diphosphate + UDP-glucose (R00289, EC 2.7.7.9). Catalysed by UTP--glucose-1-phosphate uridylyltransferase: galU (K3136_07695).
  UDP-glucose => UDP-glucuronate. UDP-glucose + H2O + 2 NAD+ <=> UDP-glucuronate + 2 NADH + 2 H+ (R00286, EC 1.1.1.22). Catalysed by UDPglucose 6-dehydrogenase: K3136_03190, K3136_11695.
  3-Aminopropanal => beta-Alanine. 3-Aminopropanal + NAD+ + H2O <=> beta-Alanine + NADH + H+ (R00904, EC 1.2.1.3). Catalysed by aldehyde dehydrogenase (NAD+): K3136_06625.
  Chorismate => 4-Amino-4-deoxychorismate. Chorismate + L-Glutamine <=> 4-Amino-4-deoxychorismate + L-Glutamate (R01716, EC 2.6.1.85). Catalysed by para-aminobenzoate synthetase / 4-amino-4-deoxychorismate lyase: pabB (K3136_07040).
  4-Amino-4-deoxychorismate => 4-Aminobenzoate. 4-Amino-4-deoxychorismate <=> 4-Aminobenzoate + Pyruvate (R05553, EC 4.1.3.38). Catalysed by para-aminobenzoate synthetase / 4-amino-4-deoxychorismate lyase: pabB.
  Heme => Heme O. Heme + H2O + trans,trans-Farnesyl diphosphate <=> Heme O + Diphosphate (R07411, EC 2.5.1.141). Catalysed by heme o synthase: K3136_04085.
  Heme O => Heme A. Heme O + H2O + 2 Acceptor <=> Heme A + 2 Reduced acceptor (R07412, EC 1.17.99.9). Catalysed by heme a synthase: K3136_08435.
  GTP => 7,8-Dihydroneopterin 3'-triphosphate. GTP + H2O <=> 7,8-Dihydroneopterin 3'-triphosphate + Formate (R00424, EC 3.5.4.16). Catalysed by GTP cyclohydrolase IA: folE.
  4-Methyl-5-(2-phosphooxyethyl)thiazole + 4-Amino-5-hydroxymethyl-2-methylpyrimidine diphosphate => Thiamin monophosphate. 4-Amino-5-hydroxymethyl-2-methylpyrimidine diphosphate + 4-Methyl-5-(2-phosphooxyethyl)thiazole <=> Diphosphate + Thiamin monophosphate (R03223, EC 2.5.1.3). Catalysed by thiamine-phosphate pyrophosphorylase: K3136_07110, thiE.
  NAD+ => NADP+. ATP + NAD+ <=> ADP + NADP+ (R00104, EC 2.7.1.23). Catalysed by NAD+ kinase: K3136_13675.
  Dihydrofolate <=> Folate. Dihydrofolate + NAD+ <=> Folate + NADH + H+ (R02235, EC 1.5.1.3). Catalysed by dihydrofolate reductase: K3136_09015.
  Folate => Tetrahydrofolate. Tetrahydrofolate + 2 NAD+ <=> Folate + 2 NADH + 2 H+ (R00937, EC 1.5.1.3). Catalysed by dihydrofolate reductase: K3136_09015.
  Tetrahydrofolate <=> THF-L-glutamate. ATP + Tetrahydrofolate + L-Glutamate <=> ADP + Orthophosphate + THF-L-glutamate (R00942, EC 6.3.2.17). Catalysed by dihydrofolate synthase / folylpolyglutamate synthase: K3136_02045.
  Folate => Tetrahydrofolate. Tetrahydrofolate + 2 NADP+ <=> Folate + 2 NADPH + 2 H+ (R00940, EC 1.5.1.3). Catalysed by dihydrofolate reductase: K3136_09015.
  Dihydrofolate <=> Folate. Dihydrofolate + NADP+ <=> Folate + NADPH + H+ (R02236, EC 1.5.1.3). Catalysed by dihydrofolate reductase: K3136_09015.
  UDP-glucuronate <=> UDP-D-galacturonate (R01385, EC 5.1.3.6). Catalysed by UDP-glucuronate 4-epimerase: K3136_08860.
  4-Amino-5-hydroxymethyl-2-methylpyrimidine => 4-Amino-2-methyl-5-(phosphooxymethyl)pyrimidine. ATP + 4-Amino-5-hydroxymethyl-2-methylpyrimidine <=> ADP + 4-Amino-2-methyl-5-(phosphooxymethyl)pyrimidine (R03471, EC 2.7.1.49). Catalysed by hydroxymethylpyrimidine/phosphomethylpyrimidine kinase: thiD.
  Enzyme N6-(dihydrolipoyl)lysine <=> Enzyme N6-(lipoyl)lysine. Enzyme N6-(dihydrolipoyl)lysine + NAD+ <=> Enzyme N6-(lipoyl)lysine + NADH + H+ (R07618, EC 1.8.1.4). Catalysed by dihydrolipoyl dehydrogenase: lpdA (K3136_01515), lpdA (K3136_02485).
  L-Methionine => S-Adenosyl-L-methionine. Orthophosphate + Diphosphate + S-Adenosyl-L-methionine <=> ATP + L-Methionine + H2O (R00177, EC 2.5.1.6). Catalysed by S-adenosylmethionine synthetase: metK (K3136_09775).
  Cob(I)alamin => Cobamide coenzyme. ATP + Cob(I)alamin <=> Triphosphate + Cobamide coenzyme (R01492, EC 2.5.1.17). Catalysed by cob(I)alamin adenosyltransferase: K3136_09645.
  3-(4-Hydroxyphenyl)pyruvate => Homogentisate. 3-(4-Hydroxyphenyl)pyruvate + Oxygen <=> Homogentisate + CO2 (R02521, EC 1.13.11.27). Catalysed by 4-hydroxyphenylpyruvate dioxygenase: hppD (K3136_01295).
  L-Cysteine => [Enzyme]-S-sulfanylcysteine. [Enzyme]-cysteine + L-Cysteine <=> [Enzyme]-S-sulfanylcysteine + L-Alanine (R07460, EC 2.8.1.7). Catalysed by cysteine desulfurase: K3136_04640, K3136_04645.
  7,8-Dihydrobiopterin => Tetrahydrobiopterin. Tetrahydrobiopterin + NADP+ <=> 7,8-Dihydrobiopterin + NADPH + H+ (R11765, EC 1.5.1.3). Catalysed by dihydrofolate reductase: K3136_09015.
  THF-polyglutamate <=> THF-polyglutamate. ATP + THF-polyglutamate(n) + L-Glutamate <=> ADP + Orthophosphate + THF-polyglutamate(n+1) (R04241, EC 6.3.2.17). Catalysed by dihydrofolate synthase / folylpolyglutamate synthase: K3136_02045.

[Modules complete in this genome]
  Tetrahydrofolate biosynthesis, GTP => THF (M00126)
  Adenine ribonucleotide biosynthesis, IMP => ADP,ATP (M00049)
  Pyrimidine ribonucleotide biosynthesis, UMP => UDP/UTP,CDP/CTP (M00052)
  NAD biosynthesis, aspartate => quinolinate => NAD (M00115)
  Glutathione biosynthesis, glutamate => glutathione (M00118)
  Coenzyme A biosynthesis, pantothenate => CoA (M00120)
  Lipoic acid biosynthesis, plants and bacteria, octanoyl-ACP => dihydrolipoyl-E2/H (M00881)
  Molybdenum cofactor biosynthesis, GTP => molybdenum cofactor (M00880)
